PWY-4984, ARGSYN-PWY, ARGSYNBSUB-PWY in an organism or community that the file does not name
Subsystem of Generated from BioCyc Pathway/Genome Database (SystemsBioinformatics/pub-data), a genome-scale metabolic model of an organism or community that the file does not name. It holds 3 reactions and 4 genes.

reaction | equation | compartment | EC | gene rule | PMID
ARGSUCCINSYN-RXN: L-Citrulline:L-aspartate ligase (AMP-forming) | L-citrulline + L-aspartate + ATP -> L-arginino-succinate + AMP + diphosphate + H+ | CCO-CYTOSOL | 6.3.4.5 | BP3537 | -
ARGSUCCINLYA-RXN: N-(L-Argininosuccinate) arginie-lyase | L-arginino-succinate -> L-arginine + fumarate | CCO-CYTOSOL | 4.3.2.1 | BP2702 | -
RXN-13202: rxn07456 | hydrogencarbonate + 2 ATP + ammonium -> carbamoyl phosphate + 2 ADP + phosphate + 2 H+ | CCO-CYTOSOL | 6.3.4.16 | (BP1452) or (BP1453) | -